# Cardiolipin Biosynthesis CL(18:1(9Z)/18:0/22:5(7Z,10Z,13Z,16Z,19Z)/20:3(11Z,14Z,17Z)) (SMP0652691)

Organism: Rattus norvegicus
Category: Metabolite Pathway / Metabolic
Propagated by homology from SMP0

## Description
Cardiolipin (CL) is an important component of the inner mitochondrial membrane where it constitutes about 20% of the total lipid composition. It is essential for the optimal function of numerous enzymes that are involved in mitochondrial energy metabolism (Wikipedia). Cardiolipin biosynthesis occurs mainly in the mitochondria, but there also exists an alternative synthesis route for CDP-diacylglycerol that takes place in the endoplasmic reticulum. This second route may supplement this pathway. All membrane-localized enzymes are coloured dark green in the image. First, dihydroxyacetone phosphate (or glycerone phosphate) from glycolysis is used by the cytosolic enzyme glycerol-3-phosphate dehydrogenase [NAD(+)] to synthesize sn-glycerol 3-phosphate. Second, the mitochondrial outer membrane enzyme glycerol-3-phosphate acyltransferase esterifies an acyl-group to the sn-1 position of sn-glycerol 3-phosphate to form 1-acyl-sn-glycerol 3-phosphate (lysophosphatidic acid or LPA). Third, the enzyme 1-acyl-sn-glycerol-3-phosphate acyltransferase converts LPA into phosphatidic acid (PA or 1,2-diacyl-sn-glycerol 3-phosphate) by esterifying an acyl-group to the sn-2 position of the glycerol backbone. PA is then transferred to the inner mitochondrial membrane to continue cardiolipin synthesis. Fourth, magnesium-dependent phosphatidate cytidylyltransferase catalyzes the conversion of PA into CDP-diacylglycerol. Fifth, CDP-diacylglycerol--glycerol-3-phosphate 3-phosphatidyltransferase synthesizes phosphatidylglycerophosphate (PGP). Sixth, phosphatidylglycerophosphatase and protein-tyrosine phosphatase dephosphorylates PGP to form phosphatidylglycerol (PG). Last, cardiolipin synthase catalyzes the synthesis of cardiolipin by transferring a phosphatidyl group from a second CDP-diacylglycerol to PG. It requires a divalent metal cation cofactor.

## References
PMID 15057822, PMID 22673903, PMID 15489334, PMID 15632090